Streptococcus infantarius subsp. infantarius ATCC BAA-102 (cgj-tang/MAMBO_MCMC_run): Cysteine Metabolism
Organism: Streptococcus infantarius subsp. infantarius
3 reactions and 3 genes.
The model file names no subsystems; reactions are grouped by the subsystem or pathway that their identifiers have in BiGG, VMH, KEGG or MetaCyc, so a group may be only a fragment of its pathway.

1. alanyl aminopeptidase (cys-gly) (AMPTASECG), EC 3.4.11.1
   L-cysteinylglycine + Water -> L-cysteine + Glycine  (cytosol)
   Genes: 0000000.0.peg.1216 or 0000000.0.peg.915

2. 3',5'-bisphosphate nucleotidase (BPNT), EC 3.1.3.7
   Water + adenosine 3',5'-bismonophosphate(4-) -> AMP + hydrogenphosphate  (cytosol)

3. cysteine synthase (CYSS), EC 2.5.1.47
   O-Acetyl-L-serine + Hydrogen sulfide -> acetate + L-cysteine + proton  (cytosol)
   Genes: 471872.6.peg.219

Genes: 0000000.0.peg.1216, 0000000.0.peg.915, 471872.6.peg.219